Lactobacillus delbrueckii subsp. jakobsenii ZN7a-9 = DSM 26046 (Tjmoutinho/Lactobacillus): Vitamin B6 metabolism
Organism: Lactobacillus delbrueckii subsp. jakobsenii
7 reactions and 12 genes.
The model file names no subsystems; reactions are grouped by the subsystem or pathway that their identifiers have in BiGG, VMH, KEGG or MetaCyc, so a group may be only a fragment of its pathway.

1. D-erythrose 4-phosphate:NAD+ oxidoreductase, EC 1.2.1.72
   H2O + NAD + D-Erythrose4-phosphate -> NADH + 2 H+ + 4-Phosphoerythronate  (cytosol)
   Genes: 1217420_._6_._peg_._918

2. ATP:pyridoxal 5'-phosphotransferase, EC 2.7.1.35
   ATP + Pyridoxal <-> ADP + Pyridoxal phosphate + H+  (cytosol)
   Genes: 1217420_._6_._peg_._414 or (1217420_._6_._peg_._1 or 1217420_._6_._peg_._1856 or 1217420_._6_._peg_._2 or 1217420_._6_._peg_._3)

3. O-Phospho-4-hydroxy-L-threonine phospho-lyase (adding water), EC 4.2.3.1
   H2O + 4-(Phosphonooxy)-threonine -> Phosphate + 4-Hydroxy-L-threonine  (cytosol)
   Genes: 1217420_._6_._peg_._1857 or 1217420_._6_._peg_._4 or 1217420_._6_._peg_._5 or 1217420_._6_._peg_._6 or 1217420_._6_._peg_._7

4. ATP:pyridoxine 5'-phosphotransferase, EC 2.7.1.-, 2.7.1.35
   ATP + Pyridoxol <-> ADP + H+ + Pyridoxine phosphate  (cytosol)
   Genes: 1217420_._6_._peg_._414 or (1217420_._6_._peg_._1 or 1217420_._6_._peg_._1856 or 1217420_._6_._peg_._2 or 1217420_._6_._peg_._3)

5. ATP:pyridoxal 5'-phosphotransferase, EC 2.7.1.35
   ATP + PM <-> ADP + H+ + Pyridoxamine phosphate  (cytosol)
   Genes: 1217420_._6_._peg_._414 or (1217420_._6_._peg_._1 or 1217420_._6_._peg_._1856 or 1217420_._6_._peg_._2 or 1217420_._6_._peg_._3)

6. O-Phospho-4-hydroxy-L-threonine:2-oxoglutarate aminotransferase, EC 2.6.1.52
   2-Oxoglutarate + 4-(Phosphonooxy)-threonine <-> L-Glutamate + 2-Oxo-3-hydroxy-4-phosphobutanoate  (cytosol)
   Genes: 1217420_._6_._peg_._1255

7. Pyridoxal 5-phosphate synthase
   L-Glutamine + Glyceraldehyde3-phosphate + D-Ribulose5-phosphate -> 3 H2O + Phosphate + Pyridoxal phosphate + L-Glutamate + H+  (cytosol)